Streptomycin biosynthesis - Cedecea neteri M006
KEGG pathway cem00521
Organism: Cedecea neteri M006 (Prokaryotes > Bacteria > Enterobacteria > Cedecea)
The steps and any description are KEGG's general ones. This genome's genes are matched to them by orthology.
Class: Metabolism > Biosynthesis of other secondary metabolites

dTDP-L-Rha biosynthesis, Glc-1P => dTDP-L-Rha (module M00793, partly present):
1. D-Glucose 1-phosphate => dTDP-glucose. dTTP + D-Glucose 1-phosphate <=> Diphosphate + dTDP-glucose (R02328, EC 2.7.7.24). Catalysed by glucose-1-phosphate thymidylyltransferase: LH23_20635.
2. dTDP-glucose => dTDP-4-oxo-6-deoxy-D-glucose. dTDP-glucose <=> dTDP-4-oxo-6-deoxy-D-glucose + H2O (R06513, EC 4.2.1.46). Catalysed by dTDP-glucose 4,6-dehydratase: LH23_20640.
3. dTDP-4-oxo-6-deoxy-D-glucose <=> dTDP-4-dehydro-beta-L-rhamnose (R06514, EC 5.1.3.13). Catalysed by dTDP-4-dehydrorhamnose 3,5-epimerase: LH23_20630.
4. dTDP-4-dehydro-beta-L-rhamnose => dTDP-L-rhamnose. Reaction R02777. No gene is listed for this step.

Further reactions:
* D-Glucose 1-phosphate <=> D-Glucose 6-phosphate (R08639, EC 5.4.2.2). Catalysed by phosphoglucomutase: LH23_11590.
* 1D-myo-Inositol 3-phosphate => myo-Inositol. 1D-myo-Inositol 3-phosphate + H2O <=> myo-Inositol + Orthophosphate (R01187, EC 3.1.3.25). Catalysed by myo-inositol-1(or 4)-monophosphatase: LH23_16615, LH23_23270.
* myo-Inositol => 2,4,6/3,5-Pentahydroxycyclohexanone. myo-Inositol + NAD+ <=> 2,4,6/3,5-Pentahydroxycyclohexanone + NADH + H+ (R01183, EC 1.1.1.18). Catalysed by myo-inositol 2-dehydrogenase / D-chiro-inositol 1-dehydrogenase: LH23_02045.
* D-Glucose => D-Glucose 6-phosphate. ATP + D-Glucose <=> ADP + D-Glucose 6-phosphate (R00299, EC 2.7.1.2). Catalysed by glucokinase: glk (LH23_22170).
